# Glycine, serine and threonine metabolism - Staphylococcus aureus subsp. aureus MRSA252 (MRSA)
KEGG pathway sar00260
Organism: Staphylococcus aureus subsp. aureus MRSA252 (MRSA) (Prokaryotes > Bacteria > Bacilli > Staphylococcus)
Derived from the reference map by orthology, which does not show that the pathway is active here.
Class: Metabolism > Amino acid metabolism

Serine is derived from 3-phospho-D-glycerate, an intermediate of glycolysis, and glycine is derived from serine. Threonine is an essential amino acid, which animals cannot synthesize. In bacteria and plants, threonine is derived from aspartate.

[Threonine biosynthesis, aspartate => homoserine => threonine (module M00018, complete in this genome)]
1) L-Aspartate => 4-Phospho-L-aspartate. ATP + L-Aspartate <=> ADP + 4-Phospho-L-aspartate (R00480, EC 2.7.2.4). Catalysed by aspartate kinase: SAR1337, lysC (SAR1405).
2) 4-Phospho-L-aspartate => L-Aspartate 4-semialdehyde. L-Aspartate 4-semialdehyde + Orthophosphate + NADP+ <=> 4-Phospho-L-aspartate + NADPH + H+ (R02291, EC 1.2.1.11). Catalysed by aspartate-semialdehyde dehydrogenase: asd (SAR1406).
3) L-Aspartate 4-semialdehyde <=> L-Homoserine. L-Homoserine + NAD+ <=> L-Aspartate 4-semialdehyde + NADH + H+ (R01773, EC 1.1.1.3). Catalysed by homoserine dehydrogenase: SAR1338. Alternatively: L-Homoserine + NADP+ <=> L-Aspartate 4-semialdehyde + NADPH + H+ (R01775, EC 1.1.1.3). Catalysed by homoserine dehydrogenase: SAR1338.
4) L-Homoserine => O-Phospho-L-homoserine. ATP + L-Homoserine <=> ADP + O-Phospho-L-homoserine (R01771, EC 2.7.1.39). Catalysed by homoserine kinase: thrB (SAR1340).
5) O-Phospho-L-homoserine => L-Threonine. O-Phospho-L-homoserine + H2O <=> L-Threonine + Orthophosphate (R01466, EC 4.2.3.1). Catalysed by threonine synthase: thrC (SAR1339).

[Betaine biosynthesis, choline => betaine (module M00555, complete in this genome)]
1) Choline => Betaine aldehyde. Choline + Acceptor <=> Betaine aldehyde + Reduced acceptor (R01025, EC 1.1.99.1). Catalysed by choline dehydrogenase: cudB (SAR2690).
2) Betaine aldehyde => Betaine. Betaine aldehyde + NAD+ + H2O <=> Betaine + NADH + 2 H+ (R02565, EC 1.2.1.8). Catalysed by betaine-aldehyde dehydrogenase: cudA (SAR2691). Alternatively: Betaine aldehyde + NADP+ + H2O <=> Betaine + NADPH + 2 H+ (R02566, EC 1.2.1.8). Catalysed by betaine-aldehyde dehydrogenase: cudA.

[Glycine cleavage system (module M00621, complete in this genome)]
1) Glycine + Lipoylprotein <=> [Protein]-S8-aminomethyldihydrolipoyllysine + CO2 (R03425, EC 1.4.4.2). Catalysed by glycine cleavage system P protein (glycine dehydrogenase) subunit 1: SAR1613; glycine cleavage system P protein (glycine dehydrogenase) subunit 2: SAR1612.
2) [Protein]-S8-aminomethyldihydrolipoyllysine + Tetrahydrofolate <=> Dihydrolipoylprotein + 5,10-Methylenetetrahydrofolate + Ammonia (R04125, EC 2.1.2.10). Catalysed by glycine cleavage system T protein (aminomethyltransferase): gcvT (SAR1614).
3) Dihydrolipoylprotein => Lipoylprotein. Dihydrolipoylprotein + NAD+ <=> Lipoylprotein + NADH + H+ (R03815, EC 1.8.1.4). Catalysed by dihydrolipoyl dehydrogenase: pdhD (SAR1070), bfmBC (SAR1596).
4) From the substrate of step 2: Glycine + Tetrahydrofolate => Ammonia + 5,10-Methylenetetrahydrofolate. Glycine + Tetrahydrofolate + NAD+ <=> 5,10-Methylenetetrahydrofolate + Ammonia + CO2 + NADH + H+ (R01221, EC 1.4.1.27). Catalysed by glycine cleavage system P protein (glycine dehydrogenase) subunit 1: SAR1613; glycine cleavage system P protein (glycine dehydrogenase) subunit 2: SAR1612; dihydrolipoyl dehydrogenase: pdhD, bfmBC; glycine cleavage system T protein (aminomethyltransferase): gcvT; glycine cleavage system H protein: gcvH (SAR0864).

[Further reactions]
Glycine <=> L-Serine. 5,10-Methylenetetrahydrofolate + Glycine + H2O <=> Tetrahydrofolate + L-Serine (R00945, EC 2.1.2.1). Catalysed by glycine hydroxymethyltransferase: glyA (SAR2201).
L-Serine => Pyruvate. L-Serine <=> Pyruvate + Ammonia (R00220, EC 4.3.1.17, 4.3.1.19). Catalysed by L-serine dehydratase: SAR2610, SAR2611; threonine dehydratase: tdcB (SAR1450), ilvA (SAR2148).
3-Phospho-D-glycerate <=> 3-Phosphonooxypyruvate. 3-Phospho-D-glycerate + NAD+ <=> 3-Phosphonooxypyruvate + NADH + H+ (R01513, EC 1.1.1.95). Catalysed by D-3-phosphoglycerate dehydrogenase / 2-oxoglutarate reductase: SAR1801.
L-Cystathionine <=> L-Cysteine. L-Cystathionine + H2O <=> L-Cysteine + Ammonia + 2-Oxobutanoate (R01001, EC 4.4.1.1). Catalysed by cystathionine gamma-lyase / homocysteine desulfhydrase: SAR0460.
L-Threonine <=> Glycine. L-Threonine <=> Glycine + Acetaldehyde (R00751, EC 4.1.2.48). Catalysed by threonine aldolase: SAR1326.
Glycine <=> L-2-Amino-3-oxobutanoic acid. Acetyl-CoA + Glycine <=> CoA + L-2-Amino-3-oxobutanoic acid (R00371, EC 2.3.1.29). Catalysed by glycine C-acetyltransferase: kbl (SAR0555).
Glycine <=> L-Allothreonine. L-Allothreonine <=> Glycine + Acetaldehyde (R06171, EC 4.1.2.48). Catalysed by threonine aldolase: SAR1326.
L-Threonine => 2-Oxobutanoate. L-Threonine <=> 2-Oxobutanoate + Ammonia (R00996, EC 4.3.1.19). Catalysed by threonine dehydratase: tdcB, ilvA.
L-Serine => L-Tryptophan. L-Serine + Indoleglycerol phosphate <=> L-Tryptophan + D-Glyceraldehyde 3-phosphate + H2O (R02722, EC 4.2.1.20). Catalysed by tryptophan synthase alpha chain: trpA (SAR1386); tryptophan synthase beta chain: trpB (SAR1385).
D-Glycerate => 2-Phospho-D-glycerate. D-Glycerate + ATP <=> 2-Phospho-D-glycerate + ADP (R08572, EC 2.7.1.165). Catalysed by glycerate 2-kinase: SAR0796, SAR2522.
2-Phospho-D-glycerate <=> 3-Phospho-D-glycerate (R01518, EC 5.4.2.11, 5.4.2.12). Catalysed by 2,3-bisphosphoglycerate-dependent phosphoglycerate mutase: SAR0394, SAR2506; 2,3-bisphosphoglycerate-independent phosphoglycerate mutase: pgm (SAR0831).

[Compounds on the reference map, across all species]
CO2; Ammonia; Pyruvate; Glycine; Glyoxylate; L-Aspartate; L-Serine; L-Tryptophan; L-Cysteine; Tetrahydrofolate; 2-Oxobutanoate; Choline; 5,10-Methylenetetrahydrofolate; Hydroxypyruvate; L-Threonine; 3-Phospho-D-glycerate; Sarcosine; D-Glycerate; L-Homoserine; Creatine; 5-Aminolevulinate; L-Aspartate 4-semialdehyde; Methylglyoxal; Betaine aldehyde; Guanidinoacetate; 2-Phospho-D-glycerate; Betaine; D-Serine; 1,3-Diaminopropane; O-Phospho-L-serine; N,N-Dimethylglycine; O-Phospho-L-homoserine; [Protein]-S8-aminomethyldihydrolipoyllysine; Aminoacetone; Lipoylprotein; L-Cystathionine; Phosphatidylserine; Dihydrolipoylprotein; 4-Phospho-L-aspartate; (R)-1-Aminopropan-2-ol; 3-Phosphonooxypyruvate; L-2,4-Diaminobutanoate; L-2-Amino-3-oxobutanoic acid; L-Allothreonine; Ectoine; N(gamma)-Acetyldiaminobutyrate; 5-Hydroxyectoine; N(alpha)-Acetyl-L-2,4-diaminobutyrate; (2S,3S)-2-Acetamido-3-hydroxy-4-aminobutyrate; 4-Amino-L-allothreonine

[Modules complete in this genome]
Threonine biosynthesis, aspartate => homoserine => threonine (M00018)
Betaine biosynthesis, choline => betaine (M00555)
Glycine cleavage system (M00621)

[Related pathways]
Glycolysis / Gluconeogenesis; Citrate cycle (TCA cycle); Purine metabolism; Alanine, aspartate and glutamate metabolism; Cysteine and methionine metabolism; Valine, leucine and isoleucine biosynthesis; Lysine biosynthesis; Arginine and proline metabolism; Cyanoamino acid metabolism; D-Amino acid metabolism; Glycerophospholipid metabolism; Pyruvate metabolism; Glyoxylate and dicarboxylate metabolism; Propanoate metabolism; Methane metabolism; Porphyrin metabolism; Sulfur metabolism
